One subsystem of tarmodcandida (hongzhonglu/AlphaGEM), a genome-scale metabolic model of Saccharomyces cerevisiae S288C: 39 reactions and 38 genes.

reaction | equation | compartment | EC | gene rule | PMID
Asparaginyl-tRNA synthetase | ATP + L-asparagine + tRNA(Asn) => AMP + Asn-tRNA(Asn) + diphosphate | cytosol | 6.1.1.22 | Q59R18 | 9605503
asparaginyl-tRNA synthetase, miotchondrial | ATP + L-asparagine + tRNA(Asn) => AMP + Asn-tRNA(Asn) + diphosphate | mitochondrion | 6.1.1.22 | Q59R23 | 9605503
Aspartyl-tRNA synthetase | ATP + L-aspartate + tRNA(Asp) => AMP + Asp-tRNA(Asp) + diphosphate | cytosol | 6.1.1.12 | Q59UF7 | 3902099
Aspartyl-tRNA synthetase | ATP + L-aspartate + tRNA(Asp) => AMP + Asp-tRNA(Asp) + diphosphate | mitochondrion | 6.1.1.12 | A0A1D8PD81 | 2668951
cysteinyl-tRNA synthetase | ATP + L-cysteine + tRNA(Cys) => AMP + Cys-tRNA(Cys) + diphosphate | cytosol | 6.1.1.16 | Q5AL46 | 9523015
glutaminyl-tRNA synthetase | ATP + L-glutamine + tRNA(Gln) => AMP + diphosphate + Gln-tRNA(Gln) | cytosol | 6.1.1.18 | A0A1D8PQM9 | 2991203
glutamyl-tRNA synthetase | ATP + L-glutamate + tRNA(Glu) => AMP + diphosphate + Glu-tRNA(Glu) | cytosol | 6.1.1.17 | A0A1D8PQL8 | -
histidyl-tRNA synthetase | ATP + L-histidine + tRNA(His) => AMP + diphosphate + His-tRNA(His) | cytosol | 6.1.1.21 | Q5AJX0 | 1459448
histidyl-tRNA synthetase | ATP + L-histidine + tRNA(His) => AMP + diphosphate + His-tRNA(His) | mitochondrion | 6.1.1.21 | Q5AJX0 | 1459448
isoleucyl-tRNA synthetase | ATP + L-isoleucine + tRNA(Ile) => AMP + diphosphate + Ile-tRNA(Ile) | cytosol | 6.1.1.5 | Q59RI1 | 7619074
isoleucyl-tRNA synthetase | ATP + L-isoleucine + tRNA(Ile) => AMP + diphosphate + Ile-tRNA(Ile) | mitochondrion | 6.1.1.5 | A0A1D8PSG5 | 7607232
leucyl-tRNA synthetase | ATP + L-leucine + tRNA(Leu) => AMP + diphosphate + Leu-tRNA(Leu) | cytosol | 6.1.1.4 | A0A1D8PS12 | 9742237
leucyl-tRNA synthetase | ATP + L-leucine + tRNA(Leu) => AMP + diphosphate + Leu-tRNA(Leu) | mitochondrion | 6.1.1.4 | A0A1D8PQ56 | 1990003
lysyl-tRNA synthetase | ATP + L-lysine + tRNA(Lys) => AMP + diphosphate + Lys-tRNA(Lys) | cytosol | 6.1.1.6 | Q5ADU2 | 2903861
lysyl-tRNA synthetase | ATP + L-lysine + tRNA(Lys) => AMP + diphosphate + Lys-tRNA(Lys) | mitochondrion | 6.1.1.6 | A0A1D8PQY7 | 2016746
methionyl-tRNA synthetase | ATP + L-methionine + tRNA(Met) => AMP + diphosphate + Met-tRNA(Met) | cytosol | 6.1.1.10 | A0A1D8PP21 | 6304034
methionyl-tRNA synthetase | ATP + L-methionine + tRNA(Met) => AMP + diphosphate + Met-tRNA(Met) | mitochondrion | 6.1.1.10 | A0A1D8PP08 | 2645139
methionyl-tRNA formyltransferase | 10-formyl-THF + Met-tRNA(Met) => fMet-tRNA(fMet) + H+ + THF | mitochondrion | 2.1.2.9 | A0A1D8PMH2 | -
phenylalanyl-tRNA synthetase | ATP + L-phenylalanine + tRNA(Phe) => AMP + diphosphate + Phe-tRNA(Phe) | cytosol | 6.1.1.20 | A0A1D8PCT4 and A0A1D8PS16 | 3049607
phenylalanyl-tRNA synthetase | ATP + L-phenylalanine + tRNA(Phe) => AMP + diphosphate + Phe-tRNA(Phe) | mitochondrion | 6.1.1.20 | Q5AD28 | 3029120
prolyl-tRNA synthetase | ATP + L-proline + tRNA(Pro) => AMP + diphosphate + Pro-tRNA(Pro) | cytosol | 6.1.1.15 | Q59R20 | -
seryl-tRNA synthetase | ATP + L-serine + tRNA(Ser) => AMP + diphosphate + Ser-tRNA(Ser) | cytosol | 6.1.1.11 | Q9HGT6 or Q59RK3 | 3031581
threonyl-tRNA synthetase | ATP + L-threonine + tRNA(Thr) => AMP + diphosphate + Thr-tRNA(Thr) | cytosol | 6.1.1.3 | A0A1D8PMV9 | 2995918
threonyl-tRNA synthetase | ATP + L-threonine + tRNA(Thr) => AMP + diphosphate + Thr-tRNA(Thr) | mitochondrion | 6.1.1.3 | A0A1D8PCV0 | 2999113
tryptophanyl-tRNA synthetase | ATP + L-tryptophan + tRNA(Trp) => AMP + diphosphate + Trp-tRNA(Trp) | cytosol | 6.1.1.2 | Q5A3P4 | 9046085
tryptophanyl-tRNA synthetase | ATP + L-tryptophan + tRNA(Trp) => AMP + diphosphate + Trp-tRNA(Trp) | mitochondrion | 6.1.1.2 | Q5AG80 | 2999114
tyrosyl-tRNA synthetase | ATP + L-tyrosine + tRNA(Tyr) => AMP + diphosphate + Tyr-tRNA(Tyr) | mitochondrion | 6.1.1.1 | Q59WU2 | 3315228
valyl-tRNA synthetase | ATP + L-valine + tRNA(Val) => AMP + diphosphate + Val-tRNA(Val) | cytosol | 6.1.1.9 | A0A1D8PHR0 | 3294828
valyl-tRNA synthetase | ATP + L-valine + tRNA(Val) => AMP + diphosphate + Val-tRNA(Val) | mitochondrion | 6.1.1.9 | A0A1D8PHR0 | 3294828
Glutamyl-tRNA(Gln) amidotransferase subunit B, mitochondrial (Glu-AdT subunit B) (EC 6.3.5.-) (Cytochrome c oxidase assembly factor PET112) | ATP + H2O + L-glutamyl-tRNA(Gln) + L-glutamine => ADP + H+ + L-glutamate + phosphate + Gln-tRNA(Gln) | mitochondrion | 6.3.5.- | Q5A9Z1 | -
glutamyl-tRNA synthetase | ATP + L-glutamate + tRNA(Glu) => AMP + diphosphate + Glu-tRNA(Glu) | mitochondrion | 6.1.1.17 | A0A1D8PSE8 | 7607232
L-proline:tRNA(Pro) ligase (AMP-forming) | ATP + L-proline + tRNA(Pro) => AMP + diphosphate + Pro-tRNA(Pro) | mitochondrion | 6.1.1.15 | A0A1D8PRZ3 | -
D-aminoacyl-tRNA deacylase (DTD) (EC 3.1.1.96) (D-tyrosyl-tRNA(Tyr) deacylase) (Gly-tRNA(Ala) deacylase) (EC 3.1.1.-) | H2O + Glycyl-tRNA(Ala) <=> H+ + L-glycine + tRNA(Ala) | cytosol | 3.1.1.96, 3.1.1.- | A0A1D8PJK2 | -
glycyl-tRNA synthetase | ATP + L-glycine + tRNA(Gly) => AMP + diphosphate + Gly-tRNA(Gly) | cytosol | 6.1.1.14 | Q5A2A5 | 10874035
alanyl-tRNA synthetase | ATP + L-alanine + tRNA(Ala) => Ala-tRNA(Ala) + AMP + diphosphate | cytosol | 6.1.1.7 | Q5A8K2 | 7761427
D-aminoacyl-tRNA deacylase (DTD) (EC 3.1.1.96) (D-tyrosyl-tRNA(Tyr) deacylase) (Gly-tRNA(Ala) deacylase) (EC 3.1.1.-) | H2O + D-tyrosyl-tRNA(Tyr) <=> H+ + tRNA(Tyr) + D-tyrosine | cytosol | 3.1.1.96, 3.1.1.- | A0A1D8PJK2 | -
tyrosyl-tRNA synthetase | ATP + L-tyrosine + tRNA(Tyr) => AMP + diphosphate + Tyr-tRNA(Tyr) | cytosol | 6.1.1.1 | Q5AFB3 | 8509419
arginyl-tRNA synthetase | ATP + L-arginine + tRNA(Arg) => AMP + Arg-tRNA(Arg) + diphosphate | cytosol | 6.1.1.19 | A0A1D8PCI5 | -
L-arginyl-tRNA(Arg):protein arginyltransferase | Arg-tRNA(Arg) + generic protein <=> H+ + tRNA(Arg) + L-Arginyl-protein | cytosol | 2.3.2.8 | A0A1D8PG12 | -

Subsystem: tRNA metabolism